Cardiolipin Biosynthesis CL(14:1(9Z)/16:1(9Z)/16:1(9Z)/24:0) (SMP0010353, PW011211)

Organism: Saccharomyces cerevisiae
Category: Metabolic

Summary
The biosynthesis of cardiolipin (CL) begins in the endoplasmic reticulum. Glycerone phosphate interacts with an NADPH resulting in the release of NADP and glycerol 3-phosphate. Glycerol 3-phosphate reacts with glycerol-3-phosphate O-acyltransferase resulting in the release of 1-acyl-sn-glycerol 3-phosphate (lysophosphatidic acid or LysoPA). The resulting compound reacts with an acyl-CoA via lysophosphatidate acyltransferase, resulting in the release of a phosphatidic acid (PA or 1,2-diacyl-sn-glycerol 3-phosphate). Phosphatidic acid is transported to the mitochondrial outer membrane. Once in, it gets transported into the mitochondrial inner membrane. The phosphatidic acid reacts with cytidine triphosphate through a phosphatidate cytidyltransferase resulting in the release of a CDP-diacylglycerol (CDP-DG). The resulting compound reacts with a glycerol 3-phosphate through a CDP-diacylglycerol-glycerol-3-phosphate 3-phosphatidyltransferase resulting in the release of cytidine monophosphate and phosphatidylglycerophosphate (PGP). PGP reacts with phosphatidylglycerophosphatase GEP4 resulting in the release of phosphatidylglycerol (PG). PG reacts with a CDP-DG through a cardiolipin synthase resulting in the release of CL and cytidine monophosphate. Cardiolipin remodelling begins with the removal of an acyl chain to form 1-monolysocardiolipin (1-MLCL) via the lipase Cld1p. This is followed by the enzyme Taz1p transferring an acyl chain from a phospholipid (e.g. phosphatidylcholine) to reform cardiolipin.

Reactions and transport
1. Hydrogen Ion + Glycerone phosphate + NADPH => NADP + Glycerol 3-phosphate
2. (2E)-Hexadecenoyl-CoA + Glycerol 3-phosphate => Coenzyme A + 1-palmitoylglycerol 3-phosphate; enzyme: Glycerol-3-phosphate O-acyltransferase (GPT2, SCT1)
3. Palmityl-CoA + 1-palmitoylglycerol 3-phosphate => Coenzyme A + PA(14:1(9Z)/16:1(9Z)); enzyme: oleoyl-CoA: lysophosphatidate acyltransferase (LOA1, ALE1, TGL4, SLC1, TGL5)
4. Transport: PA(14:1(9Z)/16:1(9Z)) [Mitochondrial Outer Membrane] => PA(14:1(9Z)/16:1(9Z)) [Inner Membrane]; transporter: Ups1/Mdm35p heterodimer (UPS1, MDM35)
5. Transport: PA(14:1(9Z)/16:1(9Z)) [Endoplasmic Reticulum] => PA(14:1(9Z)/16:1(9Z)) [Mitochondrial Outer Membrane]; transporter: ERMES COMPLEX (MMM1, MDM12, MDM10, MDM34)
6. PA(14:1(9Z)/16:1(9Z)) + Cytidine triphosphate + Hydrogen Ion => CDP-DG(14:1(9Z)/16:1(9Z)) + Pyrophosphate; enzyme: Phosphatidate cytidylyltransferase (CDS1, TAM41); EC 2.7.7.41
7. CDP-DG(14:1(9Z)/16:1(9Z)) + Glycerol 3-phosphate => PGP(14:1(9Z)/16:1(9Z)) + Cytidine monophosphate + Hydrogen Ion; enzyme: CDP-diacylglycerol--glycerol-3-phosphate 3-phosphatidyltransferase (PGS1); EC 2.7.8.5
8. PGP(14:1(9Z)/16:1(9Z)) + Water => PG(14:1(9Z)/16:1(9Z)) + Phosphate; enzyme: Phosphatidylglycerophosphatase GEP4, mitochondrial (GEP4); EC 3.1.3.27
9. PG(14:1(9Z)/16:1(9Z)) + CDP-DG(16:1(9Z)/24:0) => Cytidine monophosphate + CL(14:1(9Z)/16:1(9Z)/16:1(9Z)/24:0) + Hydrogen Ion; enzyme: Cardiolipin synthase (CMP-forming) (CRD1); EC 2.7.8.41
10. CL(14:1(9Z)/16:1(9Z)/16:1(9Z)/24:0) => CL(14:1(9Z)/16:1(9Z)/16:1(9Z)/24:0) (the change is not specified)
11. CL(14:1(9Z)/16:1(9Z)/16:1(9Z)/24:0) => 1-MLCL(0:0/16:0/16:0/16:0); enzyme: lipase Cldp1 (CENPK1137D_3078)
12. 1-MLCL(0:0/16:0/16:0/16:0) => 2-MLCL(16:0/16:0/16:0/0:0)
13. 2-MLCL(16:0/16:0/16:0/0:0) => 2-MLCL(16:0/16:0/16:0/0:0) (the change is not specified)
14. 2-MLCL(16:0/16:0/16:0/0:0) => CL(14:1(9Z)/16:1(9Z)/16:1(9Z)/24:0); enzyme: transacylase Taz1p (CENPK1137D_1833)

Proteins
Glycerol-3-phosphate O-acyltransferase 2 (GPT2, P36148); Glycerol-3-phosphate O-acyltransferase 1 (SCT1, P32784); acyl-CoA:lyso-phospholipid acyltransferase (ALE1, Q08548); Probable 1-acyl-sn-glycerol-3-phosphate acyltransferase (SLC1, P33333); Lipase 4 (TGL4, P36165); Lysophosphatidic acid:oleoyl-CoA acyltransferase 1 (LOA1, Q06508); Lipase 5 (TGL5, Q12043); CDP-diacylglycerol--glycerol-3-phosphate 3-phosphatidyltransferase (PGS1, P25578); Phosphatidate cytidylyltransferase, mitochondrial (TAM41, P53230); Phosphatidylglycerophosphatase GEP4, mitochondrial (GEP4, P38812); Protein UPS1, mitochondrial (UPS1, Q05776); Mitochondrial distribution and morphology protein 34 (MDM34, P53083); Phosphatidate cytidylyltransferase (CDS1, P38221); Mitochondrial distribution and morphology protein 35 (MDM35, O60200); Maintenance of mitochondrial morphology protein 1 (MMM1, P41800); Mitochondrial distribution and morphology protein 10 (MDM10, P18409); Mitochondrial distribution and morphology protein 12 (MDM12, Q92328); Cardiolipin synthase (CMP-forming) (CRD1, Q07560); lipase Cldp1 (CENPK1137D_3078, N1P9W4); transacylase Taz1p (CENPK1137D_1833, N1NWI7)

Metabolites
(2E)-Hexadecenoyl-CoA; 1-MLCL(0:0/16:0/16:0/16:0); 1-palmitoylglycerol 3-phosphate; 2-MLCL(16:0/16:0/16:0/0:0); CDP-DG(14:1(9Z)/16:1(9Z)); CDP-DG(16:1(9Z)/24:0); CL(14:1(9Z)/16:1(9Z)/16:1(9Z)/24:0); Coenzyme A; Cytidine monophosphate; Cytidine triphosphate; Glycerol 3-phosphate; Glycerone phosphate; Hydrogen Ion; NADP; NADPH; PA(14:1(9Z)/16:1(9Z)); PG(14:1(9Z)/16:1(9Z)); PGP(14:1(9Z)/16:1(9Z)); Palmityl-CoA; Phosphate; Pyrophosphate; Water